One subsystem of EMBL GEMs Anaerofustis stercorihominis DSM 17244, a genome-scale metabolic model of Anaerofustis stercorihominis DSM 17244: 3 reactions.
The model file names no subsystems; reactions are grouped by the subsystem or pathway that their identifiers have in BiGG, VMH, KEGG or MetaCyc, so a group may be only a fragment of its pathway.

1. Fatty acid oxidation (n-C16:0)
   ATP + 8 CoA + 7 FAD + 7 H2O + Hexadecanoate (n-C16:0) + 7 NAD+ → 8 Acetyl-CoA + AMP + 7 FADH2 + 7 H+ + 7 NADH + Diphosphate  (cytosol)

2. Fatty acid synthase  n C161
   4 H+ + Malonyl-CoA + 3 NADPH + O2 + Tetradecanoate (n-C14:0) → CO2 + CoA + 3 H2O + Hexadecenoate (n-C16:1) + 3 NADP+  (cytosol)

3. FAS200
   3 H+ + Malonyl-CoA + 2 NADPH + Octadecanoate (n-C18:0) → CO2 + CoA + H2O + 2 NADP+ + Arachidic acid  (cytosol)

Subsystem: Fatty Acid Metabolism